succinate to cytochrome bd oxidase electron transfer in an organism or community that the file does not name
Subsystem of azospira_genomic (mishakula-group/community_sampling), a genome-scale metabolic model of an organism or community that the file does not name. It holds 6 reactions and 4 genes.
The model file names no subsystems; reactions are grouped by the subsystem or pathway that their identifiers have in BiGG, VMH, KEGG or MetaCyc, so a group may be only a fragment of its pathway.

1. cytochrome oxidase bd (ubiquinol-8: 2 protons) (periplasm), EC 7.1.1.7, 1.10.3.14
   2 H+0 [oryzae_c] + 0.5 O20 [oryzae_c] + Ubiquinol-80 [oryzae_c] + 0.01 oryzae_rxn08288_c0 upper bound [fraction_reaction] => H2O0 [oryzae_c] + 2 H+0 [oryzae_e] + Ubiquinone-80 [oryzae_c]
   Genes: oryzae_NC_016616_1_2016886_2018391 and oryzae_NC_016616_1_2018450_2019583

2. ubiquinol oxidase, EC 7.1.1.7, 1.10.3.14
   4 H+0 [oryzae_c] + O20 [oryzae_c] + 2 Ubiquinol-80 [oryzae_c] + 0.01 oryzae_rxn12494_c0 upper bound [fraction_reaction] => 2 H2O0 [oryzae_c] + 4 H+0 [oryzae_e] + 2 Ubiquinone-80 [oryzae_c]
   Genes: oryzae_NC_016616_1_2016886_2018391 and oryzae_NC_016616_1_2018450_2019583

3. fumarate reductase, EC 1.3.5.1
   Fumarate0 + Menaquinol 80 => Succinate0 + Menaquinone 80  (oryzae_c)
   Genes: oryzae_NC_016616_1_2350975_2352750 or oryzae_NC_016616_1_2352799_2353485 Closed in the default model.

4. fumarate reductase complex (i.e. FRD, involved in anaerobic respiration, repressed in aerobic respiration), EC 1.3.5.1
   Succinate0 [oryzae_c] + Ubiquinone-80 [oryzae_c] + 0.01 oryzae_SUCDi_oryzae_c upper bound [fraction_reaction] => Fumarate0 [oryzae_c] + Ubiquinol-80 [oryzae_c]
   Genes: oryzae_NC_016616_1_2350975_2352750 or oryzae_NC_016616_1_2352799_2353485

5. fumarate reductase, EC 1.3.5.1
   Fumarate0 [oryzae_c] + 2-Demethylmenaquinol 80 [oryzae_c] + 0.01 oryzae_rxn08528_oryzae_c0_oryzae_c upper bound [fraction_reaction] => Succinate0 [oryzae_c] + 2-Demethylmenaquinone 80 [oryzae_c]
   Genes: oryzae_NC_016616_1_2350975_2352750 or oryzae_NC_016616_1_2352799_2353485

6. succinate dehydrogenase (menaquinol 7:0 proton), EC 1.3.5.1
   Fumarate0 [oryzae_c] + mql70 [oryzae_e] + 0.01 oryzae_rxn13706_c0 upper bound [fraction_reaction] <=> Succinate0 [oryzae_c] + Menaquinone 70 [oryzae_e] + 0.01 oryzae_rxn13706_c0 lower bound [fraction_reaction]
   Genes: oryzae_NC_016616_1_2350975_2352750 or oryzae_NC_016616_1_2352799_2353485

Genes: oryzae_NC_016616_1_2016886_2018391, oryzae_NC_016616_1_2018450_2019583, oryzae_NC_016616_1_2350975_2352750, oryzae_NC_016616_1_2352799_2353485